# Cardiolipin Biosynthesis CL(8:0/13:0/i-22:0/23:0) (SMP0228825)

Organism: Homo sapiens
Category: Metabolite Pathway / Metabolic

## Summary
Cardiolipin (CL) is an important component of the inner mitochondrial membrane where it constitutes about 20% of the total lipid composition. It is essential for the optimal function of numerous enzymes that are involved in mitochondrial energy metabolism (Wikipedia). Cardiolipin biosynthesis occurs mainly in the mitochondria, but there also exists an alternative synthesis route for CDP-diacylglycerol that takes place in the endoplasmic reticulum. This second route may supplement this pathway. All membrane-localized enzymes are coloured dark green in the image. First, dihydroxyacetone phosphate (or glycerone phosphate) from glycolysis is used by the cytosolic enzyme glycerol-3-phosphate dehydrogenase [NAD(+)] to synthesize sn-glycerol 3-phosphate. Second, the mitochondrial outer membrane enzyme glycerol-3-phosphate acyltransferase esterifies an acyl-group to the sn-1 position of sn-glycerol 3-phosphate to form 1-acyl-sn-glycerol 3-phosphate (lysophosphatidic acid or LPA). Third, the enzyme 1-acyl-sn-glycerol-3-phosphate acyltransferase converts LPA into phosphatidic acid (PA or 1,2-diacyl-sn-glycerol 3-phosphate) by esterifying an acyl-group to the sn-2 position of the glycerol backbone. PA is then transferred to the inner mitochondrial membrane to continue cardiolipin synthesis. Fourth, magnesium-dependent phosphatidate cytidylyltransferase catalyzes the conversion of PA into CDP-diacylglycerol. Fifth, CDP-diacylglycerol--glycerol-3-phosphate 3-phosphatidyltransferase synthesizes phosphatidylglycerophosphate (PGP). Sixth, phosphatidylglycerophosphatase and protein-tyrosine phosphatase dephosphorylates PGP to form phosphatidylglycerol (PG). Last, cardiolipin synthase catalyzes the synthesis of cardiolipin by transferring a phosphatidyl group from a second CDP-diacylglycerol to PG. It requires a divalent metal cation cofactor.

## References
PMID 16678169, PMID 21173190, PMID 22409430, PMID 16460752, PMID 24549054, PMID 7772607, PMID 14702039, PMID 17974005